Nitrogen metabolism in Gardnerella vaginalis
Subsystem of 2702.181 (emmamglass/Gardnerella_Pangenome), a genome-scale metabolic model of Gardnerella vaginalis. It holds 3 reactions and 6 genes.
The model file names no subsystems; reactions are grouped by the subsystem or pathway that their identifiers have in BiGG, VMH, KEGG or MetaCyc, so a group may be only a fragment of its pathway.
The model names genes by KEGG entries, such as gva:HMPREF0424_0918. These are probably homologs, not this organism's own genes.

1. ATP:carbamate phosphotransferase, EC 2.7.2.2
   Carbamate + ATP ⇌ ADP + Carbamoylphosphate  (cytosol)
   Genes: gva:HMPREF0424_0918 or haxi:HAALTHF_04080n or gva:HMPREF0424_0917

2. reduced ferredoxin:dinitrogen oxidoreductase (ATP-hydrolysing), EC 1.18.6.1
   N2 + 8 Reducedferredoxin + 16 H2O + 16 ATP ⇌ 8 Oxidizedferredoxin + H2 + 16 ADP + 16 Phosphate + 2 NH3 + 6 H+  (cytosol)
   Genes: mdv:C5Q96_04625 or tjr:TherJR_0688

3. Nitrous-Oxide:Ferricytochrome-C Oxidoreductase, EC 1.7.2.5
   2 NO + AH2 ⇌ Nitrous oxide + H2O + A  (cytosol)
   Genes: loki:Lokiarch_05600